aspartatedegradationII in Zea mays
Subsystem of PlantCoreMetabolism v1.3.0 (cropsinsilico/tissue-specific-FBA-models), a genome-scale metabolic model of Zea mays. It holds 8 reactions and 17 genes.

1. MALATE-DEH-RXN:Malate dehydrogenase, EC 1.1.1.37
   L-Malate + NAD ⇌ H+ + OXALACETIC_ACID + NADH  (cytoplasm)
   Genes: Zm00001d014030 or Zm00001d039089 or Zm00001d034241 or Zm00001d050409 or Zm00001d009640 or Zm00001d032695 or Zm00001d032187 or Zm00001d041243 or Zm00001d044042 or Zm00001d022229 or Zm00001d002741 or Zm00001d019330

2. ASPAMINOTRANS-RXN:Aspartate aminotransferase, EC 2.6.1.1
   L-ASPARTATE + 2-KETOGLUTARATE ⇌ L-Glutamate + OXALACETIC_ACID  (cytoplasm)
   Genes: Zm00001d018386 or Zm00001d016198 or Zm00001d043382 or Zm00001d042685 or Zm00001d010190

3. ASPAMINOTRANS-RXN:Aspartate aminotransferase, EC 2.6.1.1
   2-KETOGLUTARATE + L-ASPARTATE ⇌ L-Glutamate + OXALACETIC_ACID  (mitochondrion)
   Genes: Zm00001d018386 or Zm00001d016198 or Zm00001d043382 or Zm00001d042685 or Zm00001d010190

4. MALATE-DEH-RXN:Malate dehydrogenase, EC 1.1.1.37
   L-Malate + NAD ⇌ NADH + OXALACETIC_ACID + H+  (mitochondrion)
   Genes: Zm00001d014030 or Zm00001d039089 or Zm00001d034241 or Zm00001d050409 or Zm00001d009640 or Zm00001d032695 or Zm00001d032187 or Zm00001d041243 or Zm00001d044042 or Zm00001d022229 or Zm00001d002741 or Zm00001d019330

5. ASPAMINOTRANS-RXN:Aspartate aminotransferase, EC 2.6.1.1
   L-ASPARTATE + 2-KETOGLUTARATE ⇌ L-Glutamate + OXALACETIC_ACID  (plastid)
   Genes: Zm00001d018386 or Zm00001d016198 or Zm00001d043382 or Zm00001d042685 or Zm00001d010190

6. MALATE-DEH-RXN:Malate dehydrogenase, EC 1.1.1.37
   L-Malate + NAD ⇌ H+ + OXALACETIC_ACID + NADH  (plastid)
   Genes: Zm00001d014030 or Zm00001d039089 or Zm00001d034241 or Zm00001d050409 or Zm00001d009640 or Zm00001d032695 or Zm00001d032187 or Zm00001d041243 or Zm00001d044042 or Zm00001d022229 or Zm00001d002741 or Zm00001d019330

7. ASPAMINOTRANS-RXN:Aspartate aminotransferase, EC 2.6.1.1
   2-KETOGLUTARATE + L-ASPARTATE ⇌ L-Glutamate + OXALACETIC_ACID  (peroxisome)
   Genes: Zm00001d018386 or Zm00001d016198 or Zm00001d043382 or Zm00001d042685 or Zm00001d010190

8. MALATE-DEH-RXN:Malate dehydrogenase, EC 1.1.1.37
   L-Malate + NAD ⇌ NADH + H+ + OXALACETIC_ACID  (peroxisome)
   Genes: Zm00001d014030 or Zm00001d039089 or Zm00001d034241 or Zm00001d050409 or Zm00001d009640 or Zm00001d032695 or Zm00001d032187 or Zm00001d041243 or Zm00001d044042 or Zm00001d022229 or Zm00001d002741 or Zm00001d019330

Genes: Zm00001d014030, Zm00001d039089, Zm00001d034241, Zm00001d050409, Zm00001d009640, Zm00001d032695, Zm00001d032187, Zm00001d041243, Zm00001d044042, Zm00001d022229, Zm00001d002741, Zm00001d019330, Zm00001d018386, Zm00001d016198, Zm00001d043382, Zm00001d042685, Zm00001d010190